AGORA2 Escherichia coli KTE88: Aminosugar metabolism
Organism: Escherichia coli KTE88
20 reactions and 36 genes.

- N,N-diacetylchitobiose + H2O <-> 2 N-acetyl-D-glucosamine in the cytosol. Hexosaminidase (EC 3.2.1.52), encoded by WP_000529300.1.
- UDP-glucosamine <-> UDP-galactosamine in the cytosol. UDPglucosamine 4-epimerase, encoded by WGS_RS20065 or WP_001265443.1.
- ATP + D-Glucosamine -> ADP + D-Glucosamine 6-phosphate + H+ in the cytosol. Hexokinase (D-Glucosamine:ATP) (EC 2.7.1.1, 2.7.1.8), encoded by WGS_RS13265 or WP_001207098.1.
- D-Glucosamine 6-phosphate + H2O -> D-Fructose 6-phosphate + Ammonium in the cytosol. Glucosamine-6-Phosphate Deaminase (EC 3.5.99.6), encoded by WGS_RS20435 or WP_001560856.1 or WP_000766886.1 or WP_001518910.1.
- D-Fructose 6-phosphate + L-glutamine -> D-Glucosamine 6-phosphate + L-glutamate in the cytosol. Glutamine-Fructose-6-Phosphate Transaminase (EC 2.6.1.16), encoded by 1169366.3.3715.peg.
- N-acetyl-D-glucosamine 6-phosphate(2-) <-> N-Acetyl-D-glucosamine 1-phosphate in the cytosol. Phosphoacetylglucosamine Mutase (EC 5.4.2.3), encoded by WGS_RS01640 or WP_000816471.1 or WP_000090646.1.
- N-Acetyl-D-glucosamine 1-phosphate + H+ + UTP -> Diphosphate + UDP-N-acetyl-alpha-D-glucosamine(2-) in the cytosol. UDP-N-Acetylglucosamine Diphosphorylase (EC 2.7.7.23), encoded by 1169366.3.3716_5_4.peg.
- UDP-N-acetyl-alpha-D-glucosamine(2-) <-> UDP-N-acetyl-D-mannosamine in the cytosol. UDP-N-acetylglucosamine 2-epimerase (EC 5.1.3.14), encoded by WP_000723250.1 or WGS_RS05110 or WGS_RS09355 or WP_000866670.1.
- H2O + 2 NAD+ + UDP-N-acetyl-D-mannosamine -> 3 H+ + 2 NADH + UDP-N-acetyl-D-mannosaminouronate in the cytosol. UDP-N-acetyl-D-mannosamine oxidoreductase (EC 1.1.1.336), encoded by WGS_RS05105 or WP_000006610.1.
- H2O + UDP-N-acetyl-alpha-D-glucosamine(2-) <-> N-acetyl-D-mannosamine + H+ + UDP in the cytosol. UDP-N-acetyl-D-glucosamine 2-epimerase (Hydrolysis) (EC 3.2.1.183, 5.1.3.14, 5.1.3.7), encoded by WP_000866670.1 or WGS_RS09355 or WGS_RS05110 or WP_000723250.1.
- N-acetyl-D-mannosamine + H2O + Phosphoenolpyruvate -> N-acetylneuraminate + phosphate in the cytosol. N-acetylneuraminate synthase (EC 2.5.1.56, 4.1.3.19), encoded by WP_000066002.1 or WGS_RS09345.
- N-acetylneuraminate -> N-acetyl-D-mannosamine + Pyruvate in the cytosol. N-Acetylneuraminate lyase (EC 4.1.3.3), encoded by (WGS_RS07900 or WP_000224714.1) or (WGS_RS07900 or WP_000224714.1).
- N-acetyl-D-mannosamine + ATP -> N-acetyl-D-mannosamine 6-phosphate(2-) + ADP + H+ in the cytosol. N-Acetyl-D-Mannosamine Kinase (EC 2.7.1.60), encoded by WP_000209057.1 or WGS_RS07915.
- N-acetyl-D-mannosamine 6-phosphate(2-) <-> N-acetyl-D-glucosamine 6-phosphate(2-) in the cytosol. N-acetylmannosamine 6-phosphate epimerase (EC 5.1.3.9), encoded by WGS_RS07910.
- N-acetyl-D-glucosamine 6-phosphate(2-) + H2O -> Acetate + D-Glucosamine 6-phosphate in the cytosol. N-Acetylglucosamine-6-Phosphate Deacetylase (EC 3.5.1.25), encoded by WGS_RS20440 or WP_000271158.1 or WP_001350451.1.
- N-acetyl-D-mannosamine + phosphate <-> N-acetyl-D-mannosamine 6-phosphate(2-) + H2O in the cytosol. N-Acetyl-D-mannosamine 6-phosphate hydrolase, encoded by WP_001350296.1.
- N-acetylneuraminate + CTP -> CMP-N-acetyl-beta-neuraminate(2-) + Diphosphate in the cytosol. CMP Sialic Acid Synthase (EC 2.7.7.43), encoded by WGS_RS09350.
- UDP-N-acetyl-alpha-D-glucosamine(2-) <-> UDP-N-acetyl-D-galactosamine(2-) in the cytosol. UDP-N-Acetylglucosamine 4-Epimerase (EC 5.1.3.7), encoded by WGS_RS20065 or (WP_001265443.1 or WGS_RS20065).
- (R)-3-Hydroxytetradecanoyl-[acyl-carrier protein] + UDP-N-acetyl-alpha-D-glucosamine(2-) <-> acyl carrier protein + UDP-3-O-(3-hydroxytetradecanoyl)-N-acetylglucosamine in the cytosol. UDP-N-acetylglucosamine acyltransferase (EC 2.3.1.129), encoded by WP_000565966.1 or WGS_RS00645.
- Phosphoenolpyruvate + UDP-N-acetyl-alpha-D-glucosamine(2-) <-> phosphate + UDP-N-acetyl-3-O-(1-carboxyvinyl)-D-glucosamine in the cytosol. UDP-N-acetylglucosamine 1-carboxyvinyltransferase (EC 2.5.1.7), encoded by WGS_RS08045 or WP_000357259.1.

Genes: WGS_RS01640, WP_000816471.1, WP_000090646.1, WP_000066002.1, WGS_RS09345, WGS_RS07900, WP_000224714.1, WGS_RS20440, WP_000271158.1, WP_001350451.1, WP_000529300.1, WGS_RS07910, WP_000209057.1, WGS_RS07915, WP_001350296.1, WGS_RS09350, WGS_RS20065, WP_001265443.1, WGS_RS20435, WP_001560856.1, WP_000766886.1, WP_001518910.1, 1169366.3.3715.peg, WGS_RS13265, WP_001207098.1, WGS_RS05105, WP_000006610.1, WP_000723250.1, WGS_RS05110, WGS_RS09355, WP_000866670.1, WP_000565966.1, WGS_RS00645, WGS_RS08045, WP_000357259.1, 1169366.3.3716_5_4.peg